Cardiolipin Biosynthesis CL(14:0/15:1(11Z)/18:1(11Z)/25:1(11Z)) (SMP0007997, PW008855)

Organism: Saccharomyces cerevisiae
Category: Metabolite Pathway / Metabolic

Steps:
1. Hydrogen Ion + Glycerone phosphate + NADPH => NADP + Glycerol 3-phosphate
2. (2E)-Hexadecenoyl-CoA + Glycerol 3-phosphate => Coenzyme A + 1-palmitoylglycerol 3-phosphate; catalysed by Glycerol-3-phosphate O-acyltransferase (GPT2, SCT1)
3. Palmityl-CoA + 1-palmitoylglycerol 3-phosphate => Coenzyme A + PA(14:0/15:1(11Z)); catalysed by oleoyl-CoA: lysophosphatidate acyltransferase (LOA1, ALE1, TGL4, SLC1, TGL5)
4. Transport: PA(14:0/15:1(11Z)) [Mitochondrial Outer Membrane] => PA(14:0/15:1(11Z)) [Inner Membrane]; transporter: Ups1/Mdm35p heterodimer (UPS1, MDM35)
5. Transport: PA(14:0/15:1(11Z)) [Endoplasmic Reticulum] => PA(14:0/15:1(11Z)) [Mitochondrial Outer Membrane]; transporter: ERMES COMPLEX (MMM1, MDM12, MDM10, MDM34)
6. Cytidine triphosphate + PA(14:0/15:1(11Z)) + Hydrogen Ion => CDP-DG(14:0/15:1(11Z)) + Pyrophosphate; catalysed by Phosphatidate cytidylyltransferase (CDS1, TAM41); EC 2.7.7.41
7. CDP-DG(14:0/15:1(11Z)) + Glycerol 3-phosphate => Cytidine monophosphate + PGP(16:0/16:0) + Hydrogen Ion; catalysed by CDP-diacylglycerol--glycerol-3-phosphate 3-phosphatidyltransferase (PGS1); EC 2.7.8.5
8. Water + PGP(16:0/16:0) => PG(16:0/16:0) + Phosphate; catalysed by Phosphatidylglycerophosphatase GEP4, mitochondrial (GEP4); EC 3.1.3.27
9. PG(16:0/16:0) + CDP-DG(18:1(11Z)/25:1(11Z)) => Cytidine monophosphate + Hydrogen Ion + CL(14:0/15:1(11Z)/18:1(11Z)/25:1(11Z)); catalysed by Cardiolipin synthase (CMP-forming) (CRD1); EC 2.7.8.41
10. CL(14:0/15:1(11Z)/18:1(11Z)/25:1(11Z)) => CL(14:0/15:1(11Z)/18:1(11Z)/25:1(11Z)) (the change is not specified)
11. CL(14:0/15:1(11Z)/18:1(11Z)/25:1(11Z)) => 1-MLCL(0:0/16:0/16:0/16:0); catalysed by lipase Cldp1 (CENPK1137D_3078)
12. 1-MLCL(0:0/16:0/16:0/16:0) => 2-MLCL(16:0/16:0/16:0/0:0)
13. 2-MLCL(16:0/16:0/16:0/0:0) => 2-MLCL(16:0/16:0/16:0/0:0) (the change is not specified)
14. 2-MLCL(16:0/16:0/16:0/0:0) => CL(14:0/15:1(11Z)/18:1(11Z)/25:1(11Z)); catalysed by transacylase Taz1p (CENPK1137D_1833)

Proteins:
Glycerol-3-phosphate O-acyltransferase 2 (GPT2, P36148); Glycerol-3-phosphate O-acyltransferase 1 (SCT1, P32784); acyl-CoA:lyso-phospholipid acyltransferase (ALE1, Q08548); Probable 1-acyl-sn-glycerol-3-phosphate acyltransferase (SLC1, P33333); Lipase 4 (TGL4, P36165); Lysophosphatidic acid:oleoyl-CoA acyltransferase 1 (LOA1, Q06508); Lipase 5 (TGL5, Q12043); CDP-diacylglycerol--glycerol-3-phosphate 3-phosphatidyltransferase (PGS1, P25578); Phosphatidate cytidylyltransferase, mitochondrial (TAM41, P53230); Phosphatidylglycerophosphatase GEP4, mitochondrial (GEP4, P38812); Protein UPS1, mitochondrial (UPS1, Q05776); Mitochondrial distribution and morphology protein 34 (MDM34, P53083); Phosphatidate cytidylyltransferase (CDS1, P38221); Mitochondrial distribution and morphology protein 35 (MDM35, O60200); Maintenance of mitochondrial morphology protein 1 (MMM1, P41800); Mitochondrial distribution and morphology protein 10 (MDM10, P18409); Mitochondrial distribution and morphology protein 12 (MDM12, Q92328); Cardiolipin synthase (CMP-forming) (CRD1, Q07560); lipase Cldp1 (CENPK1137D_3078, N1P9W4); transacylase Taz1p (CENPK1137D_1833, N1NWI7)

Metabolites:
(2E)-Hexadecenoyl-CoA; 1-MLCL(0:0/16:0/16:0/16:0); 1-palmitoylglycerol 3-phosphate; 2-MLCL(16:0/16:0/16:0/0:0); CDP-DG(14:0/15:1(11Z)); CDP-DG(18:1(11Z)/25:1(11Z)); CL(14:0/15:1(11Z)/18:1(11Z)/25:1(11Z)); Coenzyme A; Cytidine monophosphate; Cytidine triphosphate; Glycerol 3-phosphate; Glycerone phosphate; Hydrogen Ion; NADP; NADPH; PA(14:0/15:1(11Z)); PG(16:0/16:0); PGP(16:0/16:0); Palmityl-CoA; Phosphate; Pyrophosphate; Water

Summary:
The biosynthesis of cardiolipin (CL) begins in the endoplasmic reticulum. Glycerone phosphate interacts with an NADPH resulting in the release of NADP and glycerol 3-phosphate. Glycerol 3-phosphate reacts with glycerol-3-phosphate O-acyltransferase resulting in the release of 1-acyl-sn-glycerol 3-phosphate (lysophosphatidic acid or LysoPA). The resulting compound reacts with an acyl-CoA via lysophosphatidate acyltransferase, resulting in the release of a phosphatidic acid (PA or 1,2-diacyl-sn-glycerol 3-phosphate). Phosphatidic acid is transported to the mitochondrial outer membrane. Once in, it gets transported into the mitochondrial inner membrane. The phosphatidic acid reacts with cytidine triphosphate through a phosphatidate cytidyltransferase resulting in the release of a CDP-diacylglycerol (CDP-DG). The resulting compound reacts with a glycerol 3-phosphate through a CDP-diacylglycerol-glycerol-3-phosphate 3-phosphatidyltransferase resulting in the release of cytidine monophosphate and phosphatidylglycerophosphate (PGP). PGP reacts with phosphatidylglycerophosphatase GEP4 resulting in the release of phosphatidylglycerol (PG). PG reacts with a CDP-DG through a cardiolipin synthase resulting in the release of CL and cytidine monophosphate. Cardiolipin remodelling begins with the removal of an acyl chain to form 1-monolysocardiolipin (1-MLCL) via the lipase Cld1p. This is followed by the enzyme Taz1p transferring an acyl chain from a phospholipid (e.g. phosphatidylcholine) to reform cardiolipin.

References:
PMID 8196651, PMID 7961476, PMID 15210723, PMID 7476212, PMID 8789261, PMID 9169874, PMID 11544256, PMID 8196765, PMID 24374639, PMID 7608137, PMID 1332308, PMID 8972579, PMID 8203164